One subsystem of Stanieria-Cyanosphaera (paromita98/RECONSTRUCTION-OF-GENOME-SCALE-METABOLIC-MODEL), a genome-scale metabolic model of Stanieria cyanosphaera: 4 reactions.

- H+ + O2 + NADH + Trichlorobenzene A -> NAD + 3,4,6-Trichloro-cis-1,2-dihydroxycyclohexa-3,5-diene in the cytosol. rxn04646 (EC 1.14.12.26), no gene assigned. KEGG R06831; MetaNetX MNXR110576.
- H+ + O2 + NADH + Chlorobenzene -> NAD + 3-Chloro-cis-1,2-dihydroxycyclohexa-3,5-diene in the cytosol. rxn04671 (EC 1.14.12.26), no gene assigned. KEGG R06856; MetaNetX MNXR110595.
- H+ + O2 + NADH + 1,3-Dichlorobenzene -> NAD + (1R,2S)-3,5-dichlorocyclohexa-3,5-diene-1,2-diol in the cytosol. RXN-9853 (EC 1.14.12.26), no gene assigned.
- H+ + O2 + NADH + o-Dichlorobenzene -> NAD + (1R,2S)-3,4-dichlorocyclohexa-3,5-diene-1,2-diol in the cytosol. RXN-9878 (EC 1.14.12.26), no gene assigned.

Subsystem: 1,2,4,5-tetrachlorobenzene degradation